Pathway: Biosynthesis of secondary metabolites - Brucella canis HSK A52141 (part 2 of 2)
KEGG pathway bsk01110
Organism: Brucella canis HSK A52141 (Prokaryotes > Bacteria > Alphaproteobacteria > Brucella)
Genes are placed on KEGG's reference pathway by orthology. The organism may not use every step.

[Further reactions]
  Acetaldehyde <=> Acetate. Acetaldehyde + NAD+ + H2O <=> Acetate + NADH + H+ (R00710, EC 1.2.1.3). Catalysed by aldehyde dehydrogenase (NAD+): BCA52141_II1550.
  Acetate <=> Acetyl-CoA. ATP + Acetate + CoA <=> AMP + Diphosphate + Acetyl-CoA (R00235, EC 6.2.1.1). Catalysed by acetyl-CoA synthetase: BCA52141_I2305, BCA52141_II0547.
  Acetaldehyde <=> Acetate. Acetaldehyde + NADP+ + H2O <=> Acetate + NADPH + H+ (R00711, EC 1.2.1.-). Catalysed by aldehyde dehydrogenase: BCA52141_I1366.
  Malonyl-CoA <=> Dodecanoyl-[acyl-carrier protein]. Malonyl-CoA + Acetyl-CoA <=> Dodecanoyl-[acyl-carrier protein] (R11671). Catalysed by 3-oxoacyl-[acyl-carrier protein] reductase: BCA52141_I0956, BCA52141_I1948, BCA52141_II0100, BCA52141_II0639, BCA52141_II1190, BCA52141_II1552; enoyl-[acyl-carrier protein] reductase I: BCA52141_I1020, BCA52141_I1721; [acyl-carrier-protein] S-malonyltransferase: BCA52141_I0958.
  L-Aspartate <=> Oxaloacetate. L-Aspartate + 2-Oxoglutarate <=> Oxaloacetate + L-Glutamate (R00355, EC 2.6.1.1). Catalysed by aspartate aminotransferase: BCA52141_I2793.
  Oxaloacetate <=> Phosphoenolpyruvate. ATP + Oxaloacetate <=> ADP + Phosphoenolpyruvate + CO2 (R00341, EC 4.1.1.49). Catalysed by phosphoenolpyruvate carboxykinase (ATP): BCA52141_I1860.
  Phosphoenolpyruvate + Glycerone <=> Pyruvate + Glycerone phosphate (R01012, EC 2.7.1.121). Catalysed by phosphoenolpyruvate---glycerone phosphotransferase subunit DhaK: BCA52141_I2584, BCA52141_I2589.
  Pyruvate <=> Phosphoenolpyruvate. ATP + Pyruvate <=> ADP + Phosphoenolpyruvate (R00200, EC 2.7.1.40). Catalysed by pyruvate kinase: BCA52141_I2396.
  Pyruvate <=> Acetyl-CoA. Pyruvate + CoA + NAD+ <=> Acetyl-CoA + CO2 + NADH + H+ (R00209, EC 1.2.1.104). Catalysed by pyruvate dehydrogenase E1 component subunit alpha: BCA52141_I3369; pyruvate dehydrogenase E1 component subunit beta: BCA52141_I3370; dihydrolipoyl dehydrogenase: BCA52141_I2136, BCA52141_I3373, BCA52141_II0438; pyruvate dehydrogenase E2 component (dihydrolipoyllysine-residue acetyltransferase): BCA52141_I3372, BCA52141_II1185.
  4-Coumarate <=> 4-Hydroxystyrene. 4-Coumarate <=> 4-Hydroxystyrene + CO2 (R02952, EC 4.1.1.102). Catalysed by flavin prenyltransferase: BCA52141_II0778.
  L-Tyrosine <=> 3-(4-Hydroxyphenyl)pyruvate. L-Tyrosine + 2-Oxoglutarate <=> 3-(4-Hydroxyphenyl)pyruvate + L-Glutamate (R00734, EC 2.6.1.1, 2.6.1.9). Catalysed by aspartate aminotransferase: BCA52141_I2793; histidinol-phosphate aminotransferase: BCA52141_I0697, BCA52141_I2025.
  Dimethylallyl diphosphate <=> tRNA containing 6-isopentenyladenosine. Dimethylallyl diphosphate + tRNA adenine <=> Diphosphate + tRNA containing 6-isopentenyladenosine (R01122, EC 2.5.1.75). Catalysed by tRNA dimethylallyltransferase: BCA52141_I2958.
  Dimethylallyl diphosphate <=> 1-Hydroxy-2-methyl-2-butenyl 4-diphosphate. Dimethylallyl diphosphate + 2 Oxidized ferredoxin + H2O <=> 1-Hydroxy-2-methyl-2-butenyl 4-diphosphate + 2 Reduced ferredoxin + 2 H+ (R08210, EC 1.17.7.4). Catalysed by 4-hydroxy-3-methylbut-2-en-1-yl diphosphate reductase: BCA52141_I0930.
  Menaquinone <=> Menaquinol. Menaquinone + H+ + NADH <=> Menaquinol + NAD+ (R02964, EC 1.6.5.2). Catalysed by NAD(P)H dehydrogenase (quinone): BCA52141_I0052.
  Isochorismate <=> (2S,3S)-2,3-Dihydro-2,3-dihydroxybenzoate. Isochorismate + H2O <=> (2S,3S)-2,3-Dihydro-2,3-dihydroxybenzoate + Pyruvate (R03037, EC 3.3.2.1). Catalysed by bifunctional isochorismate lyase / aryl carrier protein: BCA52141_II1217.
  (2S,3S)-2,3-Dihydro-2,3-dihydroxybenzoate <=> 2,3-Dihydroxybenzoate. (2S,3S)-2,3-Dihydro-2,3-dihydroxybenzoate + NAD+ <=> 2,3-Dihydroxybenzoate + NADH + H+ (R01505, EC 1.3.1.28). Catalysed by 2,3-dihydro-2,3-dihydroxybenzoate dehydrogenase: BCA52141_II1219.
  2,3-Dihydroxybenzoate <=> Enterochelin. 6 ATP + 3 2,3-Dihydroxybenzoate + 3 L-Serine <=> Enterochelin + 6 AMP + 6 Diphosphate (R07644, EC 6.3.2.14). Catalysed by bifunctional isochorismate lyase / aryl carrier protein: BCA52141_II1217; enterobactin synthetase component D / holo-[acyl-carrier protein] synthase: BCA52141_II1222; 2,3-dihydroxybenzoate---[aryl-carrier protein] ligase: BCA52141_II1215; L-serine---[L-seryl-carrier protein] ligase: BCA52141_II1211.
  Phylloquinol <=> Phylloquinone. Phylloquinone + NADH + H+ <=> Phylloquinol + NAD+ (R03816, EC 1.6.5.2). Catalysed by NAD(P)H dehydrogenase (quinone): BCA52141_I0052.
  2-Oxoglutarate <=> Succinyl-CoA. 2-Oxoglutarate + CoA + NAD+ <=> Succinyl-CoA + CO2 + NADH + H+ (R08549, EC 1.2.1.105). Catalysed by 2-oxoglutarate dehydrogenase E1 component: BCA52141_I2126; dihydrolipoyl dehydrogenase: BCA52141_I2136, BCA52141_I3373, BCA52141_II0438; 2-oxoglutarate dehydrogenase E2 component (dihydrolipoamide succinyltransferase): BCA52141_I2128.
  L-Glutamate <=> 2-Oxoglutarate. 2 L-Glutamate + NADP+ <=> L-Glutamine + 2-Oxoglutarate + NADPH + H+ (R00114, EC 1.4.1.13). Catalysed by glutamate synthase (NADPH) large chain: BCA52141_II1160; glutamate synthase (NADPH) small chain: BCA52141_II1158.
  L-Glutamate <=> L-Glutamyl 5-phosphate. ATP + L-Glutamate <=> ADP + L-Glutamyl 5-phosphate (R00239, EC 2.7.2.11). Catalysed by glutamate 5-kinase: BCA52141_I2247.
  L-Glutamate <=> N-Acetyl-L-glutamate. Acetyl-CoA + L-Glutamate <=> CoA + N-Acetyl-L-glutamate (R00259, EC 2.3.1.1). Catalysed by glutamate N-acetyltransferase / amino-acid N-acetyltransferase: BCA52141_I2097.
  N-Acetyl-L-glutamate <=> N-Acetyl-L-glutamate 5-phosphate. ATP + N-Acetyl-L-glutamate <=> ADP + N-Acetyl-L-glutamate 5-phosphate (R02649, EC 2.7.2.8). Catalysed by acetylglutamate kinase: BCA52141_II1531.
  Uroporphyrinogen I <=> Coproporphyrinogen I. Uroporphyrinogen I <=> Coproporphyrinogen I + 4 CO2 (R04972, EC 4.1.1.37). Catalysed by uroporphyrinogen decarboxylase: BCA52141_I1901.
  Heme <=> Heme O. Heme + H2O + trans,trans-Farnesyl diphosphate <=> Heme O + Diphosphate (R07411, EC 2.5.1.141). Catalysed by heme o synthase: BCA52141_I0941.
  Heme O <=> Heme A. Heme O + H2O + 2 Acceptor <=> Heme A + 2 Reduced acceptor (R07412, EC 1.17.99.9). Catalysed by heme a synthase: BCA52141_I0471.
  3-Phospho-D-glycerate <=> 3-Phospho-D-glyceroyl phosphate. ATP + 3-Phospho-D-glycerate <=> ADP + 3-Phospho-D-glyceroyl phosphate (R01512, EC 2.7.2.3). Catalysed by phosphoglycerate kinase: BCA52141_I2429.
  3-Phospho-D-glycerate <=> 3-Phosphonooxypyruvate. 3-Phospho-D-glycerate + NAD+ <=> 3-Phosphonooxypyruvate + NADH + H+ (R01513, EC 1.1.1.95). Catalysed by D-3-phosphoglycerate dehydrogenase / 2-oxoglutarate reductase: BCA52141_I2505, BCA52141_II0543.
  L-Serine <=> Pyruvate. L-Serine <=> Pyruvate + Ammonia (R00220, EC 4.3.1.17, 4.3.1.19). Catalysed by L-serine dehydratase: BCA52141_I3301; threonine dehydratase: BCA52141_I0050.
  L-Serine <=> O-Phospho-L-serine. O-Phospho-L-serine + H2O <=> L-Serine + Orthophosphate (R00582, EC 3.1.3.3). Catalysed by phosphoserine phosphatase: BCA52141_I2956.
  O-Phospho-L-serine <=> 3-Phosphonooxypyruvate. O-Phospho-L-serine + 2-Oxoglutarate <=> 3-Phosphonooxypyruvate + L-Glutamate (R04173, EC 2.6.1.52). Catalysed by phosphoserine aminotransferase: BCA52141_I2500.
  L-Cystathionine <=> L-Homocysteine. L-Cystathionine + H2O <=> L-Homocysteine + Ammonia + Pyruvate (R01286, EC 4.4.1.13). Catalysed by cysteine-S-conjugate beta-lyase: BCA52141_I0545.
  L-Homocysteine <=> L-Methionine. 5-Methyltetrahydrofolate + L-Homocysteine <=> Tetrahydrofolate + L-Methionine (R00946, EC 2.1.1.13). Catalysed by 5-methyltetrahydrofolate--homocysteine methyltransferase: BCA52141_I1388.
  2-(2'-Methylthio)ethylmalic acid <=> 3-(2'-Methylthio)ethylmalic acid (R08620, EC 4.2.1.170). Catalysed by 3-isopropylmalate/(R)-2-methylmalate dehydratase large subunit: BCA52141_I2154.
  D-Glycerate <=> 2-Phospho-D-glycerate. D-Glycerate + ATP <=> 2-Phospho-D-glycerate + ADP (R08572, EC 2.7.1.165). Catalysed by glycerate 2-kinase: BCA52141_I1115.
  2-Phospho-D-glycerate <=> Phosphoenolpyruvate. 2-Phospho-D-glycerate <=> Phosphoenolpyruvate + H2O (R00658, EC 4.2.1.11). Catalysed by enolase 1/2/3: BCA52141_I3366.
  2-Phospho-D-glycerate <=> 3-Phospho-D-glycerate (R01518, EC 5.4.2.11). Catalysed by 2,3-bisphosphoglycerate-dependent phosphoglycerate mutase: BCA52141_II1491.
  Ammonia <=> L-Glutamine. L-Glutamine + H2O <=> L-Glutamate + Ammonia (R00256, EC 3.5.1.2, 6.3.5.5). Catalysed by glutaminase: BCA52141_II0713; carbamoyl-phosphate synthase large subunit: BCA52141_I2805; carbamoyl-phosphate synthase small subunit: BCA52141_I2812; phosphoribosylformylglycinamidine synthase subunit PurQ / glutaminase: BCA52141_I0382.
  L-Proline <=> (S)-1-Pyrroline-5-carboxylate. L-Proline + NAD+ <=> (S)-1-Pyrroline-5-carboxylate + NADH + H+ (R01248, EC 1.5.1.2). Catalysed by pyrroline-5-carboxylate reductase: BCA52141_II0090.
  L-Proline <=> (S)-1-Pyrroline-5-carboxylate. L-Proline + NADP+ <=> (S)-1-Pyrroline-5-carboxylate + NADPH + H+ (R01251, EC 1.5.1.2). Catalysed by pyrroline-5-carboxylate reductase: BCA52141_II0090.
  L-Proline <=> (S)-1-Pyrroline-5-carboxylate. L-Proline + Quinone <=> (S)-1-Pyrroline-5-carboxylate + Hydroquinone (R01253, EC 1.5.5.2). Catalysed by RHH-type transcriptional regulator, proline utilization regulon repressor / proline dehydrogenase / delta 1-pyrroline-5-carboxylate dehydrogenase: BCA52141_II0191.
  ATP + Glycerol <=> ADP + sn-Glycerol 3-phosphate (R00847, EC 2.7.1.30). Catalysed by glycerol kinase: BCA52141_II0560.
  Links D-Glyceraldehyde and D-Glycerate. D-Glyceraldehyde + NAD+ + H2O <=> D-Glycerate + NADH + H+ (R01752, EC 1.2.1.3). Catalysed by aldehyde dehydrogenase (NAD+): BCA52141_II1550.
  CDP-diacylglycerol <=> Phosphatidylserine. CDP-diacylglycerol + L-Serine <=> CMP + Phosphatidylserine (R01800, EC 2.7.8.8). Catalysed by CDP-diacylglycerol---serine O-phosphatidyltransferase: BCA52141_I0982.
  Phosphatidylserine <=> Phosphatidylethanolamine. Phosphatidylserine <=> Phosphatidylethanolamine + CO2 (R02055, EC 4.1.1.65). Catalysed by phosphatidylserine decarboxylase: BCA52141_I0983.
  Phosphatidate <=> CDP-diacylglycerol. CTP + Phosphatidate <=> Diphosphate + CDP-diacylglycerol (R01799, EC 2.7.7.41). Catalysed by phosphatidate cytidylyltransferase: BCA52141_I3328.
  CDP-diacylglycerol <=> Phosphatidylcholine. CDP-diacylglycerol + Choline <=> CMP + Phosphatidylcholine (R05794, EC 2.7.8.24). Catalysed by phosphatidylcholine synthase: BCA52141_II0369.
  Phosphatidate <=> 1-Acyl-sn-glycerol 3-phosphate. Phosphatidate + CoA <=> 1-Acyl-sn-glycerol 3-phosphate + Acyl-CoA (R02241, EC 2.3.1.51). Catalysed by 1-acyl-sn-glycerol-3-phosphate acyltransferase: BCA52141_I2015.
  1,2-Diacyl-sn-glycerol <=> Phosphatidate. ATP + 1,2-Diacyl-sn-glycerol <=> ADP + Phosphatidate (R02240, EC 2.7.1.107). Catalysed by diacylglycerol kinase (ATP): BCA52141_I0109.
  Phosphatidylethanolamine <=> Phosphatidyl-N-methylethanolamine. S-Adenosyl-L-methionine + Phosphatidylethanolamine <=> S-Adenosyl-L-homocysteine + Phosphatidyl-N-methylethanolamine (R02056, EC 2.1.1.17). Catalysed by phosphatidylethanolamine/phosphatidyl-N-methylethanolamine N-methyltransferase: BCA52141_I1794.
  Phosphatidyl-N-methylethanolamine <=> Phosphatidyl-N-dimethylethanolamine. S-Adenosyl-L-methionine + Phosphatidyl-N-methylethanolamine <=> S-Adenosyl-L-homocysteine + Phosphatidyl-N-dimethylethanolamine (R03424, EC 2.1.1.71). Catalysed by phosphatidylethanolamine/phosphatidyl-N-methylethanolamine N-methyltransferase: BCA52141_I1794.
  Phosphatidyl-N-dimethylethanolamine <=> Phosphatidylcholine. S-Adenosyl-L-methionine + Phosphatidyl-N-dimethylethanolamine <=> S-Adenosyl-L-homocysteine + Phosphatidylcholine (R01320, EC 2.1.1.71). Catalysed by phosphatidylethanolamine/phosphatidyl-N-methylethanolamine N-methyltransferase: BCA52141_I1794.
  ADP <=> ATP. ATP + NDP <=> ADP + Nucleoside triphosphate (R00331, EC 2.7.4.6). Catalysed by nucleoside-diphosphate kinase: BCA52141_I0617.
  L-Glutamate 5-semialdehyde <=> L-Glutamyl 5-phosphate. L-Glutamate 5-semialdehyde + Orthophosphate + NADP+ <=> L-Glutamyl 5-phosphate + NADPH + H+ (R03313, EC 1.2.1.41). Catalysed by glutamate-5-semialdehyde dehydrogenase: BCA52141_I2249.
  N-Acetyl-L-glutamate 5-semialdehyde <=> N-Acetyl-L-glutamate 5-phosphate. N-Acetyl-L-glutamate 5-semialdehyde + Orthophosphate + NADP+ <=> N-Acetyl-L-glutamate 5-phosphate + NADPH + H+ (R03443, EC 1.2.1.38). Catalysed by N-acetyl-gamma-glutamyl-phosphate reductase: BCA52141_I0469.
  L-Ornithine <=> Putrescine. L-Ornithine <=> Putrescine + CO2 (R00670, EC 4.1.1.17). Catalysed by ornithine decarboxylase: BCA52141_II1080.
  L-Ornithine <=> L-Proline. L-Ornithine <=> L-Proline + Ammonia (R00671, EC 4.3.1.12). Catalysed by ornithine cyclodeaminase: BCA52141_II1767.
  sn-Glycerol 3-phosphate <=> Glycerone phosphate. sn-Glycerol 3-phosphate + NAD+ <=> Glycerone phosphate + NADH + H+ (R00842, EC 1.1.1.94). Catalysed by glycerol-3-phosphate dehydrogenase (NAD(P)+): BCA52141_I2186.
  sn-Glycerol 3-phosphate <=> Glycerone phosphate. sn-Glycerol 3-phosphate + NADP+ <=> Glycerone phosphate + NADPH + H+ (R00844, EC 1.1.1.94). Catalysed by glycerol-3-phosphate dehydrogenase (NAD(P)+): BCA52141_I2186.
  sn-Glycerol 3-phosphate <=> Glycerone phosphate. sn-Glycerol 3-phosphate + FAD <=> Glycerone phosphate + FADH2 (R00848, EC 1.1.5.3). Catalysed by glycerol-3-phosphate dehydrogenase: BCA52141_I1369.
  sn-Glycerol 3-phosphate <=> 1-Acyl-sn-glycerol 3-phosphate. Acyl phosphate + sn-Glycerol 3-phosphate <=> 1-Acyl-sn-glycerol 3-phosphate + Orthophosphate (R12241, EC 2.3.1.275). Catalysed by acyl phosphate:glycerol-3-phosphate acyltransferase: BCA52141_II0318.
  D-Ribulose 5-phosphate <=> D-Xylulose 5-phosphate (R01529, EC 5.1.3.1). Catalysed by ribulose-phosphate 3-epimerase: BCA52141_I0367.
  2-Polyprenyl-6-methoxyphenol <=> 2-Polyprenyl-6-methoxy-1,4-benzoquinone. 2-Polyprenyl-6-methoxyphenol + Oxygen <=> 2-Polyprenyl-6-methoxy-1,4-benzoquinone + H2O (R08773, EC 1.14.13.-). Catalysed by 2-octaprenyl-6-methoxyphenol hydroxylase: BCA52141_I2170, BCA52141_II0366.
  2-Polyprenyl-6-methoxy-1,4-benzoquinone <=> 2-Polyprenyl-3-methyl-6-methoxy-1,4-benzoquinone. 2-Polyprenyl-6-methoxy-1,4-benzoquinone + S-Adenosyl-L-methionine <=> 2-Polyprenyl-3-methyl-6-methoxy-1,4-benzoquinone + S-Adenosyl-L-homocysteine (R08774). Catalysed by demethylmenaquinone methyltransferase / 2-methoxy-6-polyprenyl-1,4-benzoquinol methylase: BCA52141_II1472.
  D-Fructose 1,6-bisphosphate <=> Glycerone phosphate + D-Glyceraldehyde 3-phosphate (R01068, EC 4.1.2.13). Catalysed by fructose-bisphosphate aldolase, class II: BCA52141_II1811.
  D-Glyceraldehyde 3-phosphate <=> Glycerone phosphate (R01015, EC 5.3.1.1). Catalysed by triosephosphate isomerase (TIM): BCA52141_I3358.
  D-Glyceraldehyde 3-phosphate <=> 3-Phospho-D-glyceroyl phosphate. D-Glyceraldehyde 3-phosphate + Orthophosphate + NAD+ <=> 3-Phospho-D-glyceroyl phosphate + NADH + H+ (R01061, EC 1.2.1.12). Catalysed by glyceraldehyde 3-phosphate dehydrogenase (phosphorylating): BCA52141_I2430.
  D-Glyceraldehyde 3-phosphate + D-Fructose 6-phosphate <=> D-Erythrose 4-phosphate + D-Xylulose 5-phosphate. D-Fructose 6-phosphate + D-Glyceraldehyde 3-phosphate <=> D-Erythrose 4-phosphate + D-Xylulose 5-phosphate (R01067, EC 2.2.1.1). Catalysed by transketolase: BCA52141_I2433.
  D-Glyceraldehyde 3-phosphate + Sedoheptulose 7-phosphate <=> D-Xylulose 5-phosphate + D-Ribose 5-phosphate. Sedoheptulose 7-phosphate + D-Glyceraldehyde 3-phosphate <=> D-Ribose 5-phosphate + D-Xylulose 5-phosphate (R01641, EC 2.2.1.1). Catalysed by transketolase: BCA52141_I2433.
  D-Ribose 5-phosphate <=> 5-Phospho-alpha-D-ribose 1-diphosphate. ATP + D-Ribose 5-phosphate <=> AMP + 5-Phospho-alpha-D-ribose 1-diphosphate (R01049, EC 2.7.6.1). Catalysed by ribose-phosphate pyrophosphokinase: BCA52141_I2734.
  D-Ribose 5-phosphate <=> D-Ribulose 5-phosphate (R01056, EC 5.3.1.6). Catalysed by ribose 5-phosphate isomerase A: BCA52141_I0115.
  D-Glyceraldehyde 3-phosphate + Sedoheptulose 7-phosphate <=> D-Erythrose 4-phosphate + D-Fructose 6-phosphate. Sedoheptulose 7-phosphate + D-Glyceraldehyde 3-phosphate <=> D-Erythrose 4-phosphate + D-Fructose 6-phosphate (R08575, EC 2.2.1.2). Catalysed by transaldolase: BCA52141_I2314.
  D-Fructose 6-phosphate <=> D-Fructose 1,6-bisphosphate. D-Fructose 1,6-bisphosphate + H2O <=> D-Fructose 6-phosphate + Orthophosphate (R00762, EC 3.1.3.11). Catalysed by fructose-1,6-bisphosphatase I: BCA52141_II1810; fructose-1,6-bisphosphatase II / sedoheptulose-1,7-bisphosphatase: BCA52141_I3150.
  2-Oxoadipate <=> Glutaryl-CoA. 2-Oxoadipate + CoA + NAD+ <=> Glutaryl-CoA + CO2 + NADH + H+ (R01933, EC 1.2.1.-). Catalysed by dihydrolipoyl dehydrogenase: BCA52141_I2136, BCA52141_I3373, BCA52141_II0438; 2-oxoglutarate dehydrogenase E2 component (dihydrolipoamide succinyltransferase): BCA52141_I2128.
  Glutaryl-CoA <=> Crotonoyl-CoA. Glutaryl-CoA + Electron-transferring flavoprotein <=> Crotonoyl-CoA + Reduced electron-transferring flavoprotein + CO2 (R02488, EC 1.3.8.6). Catalysed by glutaryl-CoA dehydrogenase: BCA52141_I3439.
  Indole <=> L-Tryptophan. L-Serine + Indole <=> L-Tryptophan + H2O (R00674, EC 4.2.1.20). Catalysed by tryptophan synthase alpha chain: BCA52141_I1828; tryptophan synthase beta chain: BCA52141_I1825.
  L-Arginine <=> Urea + L-Ornithine. L-Arginine + H2O <=> L-Ornithine + Urea (R00551, EC 3.5.3.1). Catalysed by arginase: BCA52141_II1765.
  Agmatine <=> Putrescine. Agmatine + H2O <=> Putrescine + Urea (R01157, EC 3.5.3.11). Catalysed by agmatinase: BCA52141_I0467, BCA52141_I2076.
  Propanoyl-CoA <=> (S)-Methylmalonyl-CoA. ATP + Propanoyl-CoA + HCO3- <=> ADP + Orthophosphate + (S)-Methylmalonyl-CoA (R01859, EC 6.4.1.3). Catalysed by propionyl-CoA carboxylase alpha subunit: BCA52141_I3277.
  Prephenate <=> 3-(4-Hydroxyphenyl)pyruvate. Prephenate + NAD+ <=> 3-(4-Hydroxyphenyl)pyruvate + CO2 + NADH + H+ (R01728, EC 1.3.1.12). Catalysed by cyclohexadieny/prephenate dehydrogenase: BCA52141_I2023.
  Isocitrate <=> Oxalosuccinate. Isocitrate + NADP+ <=> Oxalosuccinate + NADPH + H+ (R01899, EC 1.1.1.42). Catalysed by isocitrate dehydrogenase: BCA52141_I3263.
  Oxalosuccinate <=> 2-Oxoglutarate. Oxalosuccinate <=> 2-Oxoglutarate + CO2 (R00268, EC 1.1.1.42). Catalysed by isocitrate dehydrogenase: BCA52141_I3263.
  (S)-Malate <=> Fumarate. (S)-Malate <=> Fumarate + H2O (R01082, EC 4.2.1.2). Catalysed by fumarate hydratase, class I: BCA52141_I0186; fumarate hydratase, class II: BCA52141_II0939.
  D-Glucose 1-phosphate <=> alpha-D-Glucose 6-phosphate (R00959, EC 5.4.2.2). Catalysed by phosphoglucomutase: BCA52141_I1607.
  alpha-D-Glucose 6-phosphate <=> beta-D-Glucose 6-phosphate (R02739, EC 5.3.1.9). Catalysed by glucose-6-phosphate isomerase: BCA52141_I1229.
  beta-D-Glucose 6-phosphate <=> D-Glucono-1,5-lactone 6-phosphate. beta-D-Glucose 6-phosphate + NADP+ <=> D-Glucono-1,5-lactone 6-phosphate + NADPH + H+ (R02736, EC 1.1.1.363, 1.1.1.49). Catalysed by glucose-6-phosphate 1-dehydrogenase: BCA52141_II0097.
  D-Glucono-1,5-lactone 6-phosphate <=> 6-Phospho-D-gluconate. D-Glucono-1,5-lactone 6-phosphate + H2O <=> 6-Phospho-D-gluconate (R02035, EC 3.1.1.31). Catalysed by 6-phosphogluconolactonase: BCA52141_II0094.
  6-Phospho-D-gluconate <=> D-Ribulose 5-phosphate. 6-Phospho-D-gluconate + NADP+ <=> D-Ribulose 5-phosphate + CO2 + NADPH + H+ (R01528, EC 1.1.1.44). Catalysed by 6-phosphogluconate dehydrogenase: BCA52141_II1064.
  6-Phospho-D-gluconate <=> D-Ribulose 5-phosphate. 6-Phospho-D-gluconate + NAD+ <=> D-Ribulose 5-phosphate + CO2 + NADH + H+ (R10221, EC 1.1.1.343). Catalysed by 6-phosphogluconate dehydrogenase: BCA52141_II1064.
  beta-D-Glucose 6-phosphate <=> D-Glucono-1,5-lactone 6-phosphate. beta-D-Glucose 6-phosphate + NAD+ <=> D-Glucono-1,5-lactone 6-phosphate + NADH + H+ (R10907, EC 1.1.1.363). Catalysed by glucose-6-phosphate 1-dehydrogenase: BCA52141_II0097.
  alpha-D-Glucose 6-phosphate <=> beta-D-Fructose 6-phosphate (R02740, EC 5.3.1.9). Catalysed by glucose-6-phosphate isomerase: BCA52141_I1229.
  alpha-D-Glucose 6-phosphate <=> D-Fructose 6-phosphate (R13199, EC 5.3.1.9). Catalysed by glucose-6-phosphate isomerase: BCA52141_I1229.
  D-Glucose 1-phosphate <=> D-Glucose 6-phosphate (R08639, EC 5.4.2.2). Catalysed by phosphoglucomutase: BCA52141_I1607.
  D-Glucose 6-phosphate <=> D-Glucose. ATP + D-Glucose <=> ADP + D-Glucose 6-phosphate (R00299, EC 2.7.1.2). Catalysed by glucokinase: BCA52141_II1497.
  D-Glucose 6-phosphate <=> D-Fructose 6-phosphate (R00771, EC 5.3.1.9). Catalysed by glucose-6-phosphate isomerase: BCA52141_I1229.
  1D-myo-Inositol 3-phosphate <=> myo-Inositol. 1D-myo-Inositol 3-phosphate + H2O <=> myo-Inositol + Orthophosphate (R01187, EC 3.1.3.25). Catalysed by myo-inositol-1(or 4)-monophosphatase: BCA52141_I2459, BCA52141_II0202, BCA52141_II0904.
  myo-Inositol <=> 2,4,6/3,5-Pentahydroxycyclohexanone. myo-Inositol + NAD+ <=> 2,4,6/3,5-Pentahydroxycyclohexanone + NADH + H+ (R01183, EC 1.1.1.18). Catalysed by myo-inositol 2-dehydrogenase / D-chiro-inositol 1-dehydrogenase: BCA52141_II0214.
  L-Homoserine <=> O-Succinyl-L-homoserine. Succinyl-CoA + L-Homoserine <=> CoA + O-Succinyl-L-homoserine (R01777, EC 2.3.1.46). Catalysed by homoserine O-succinyltransferase/O-acetyltransferase: BCA52141_II0495.
  Succinate <=> Succinyl-CoA. ATP + Succinate + CoA <=> ADP + Orthophosphate + Succinyl-CoA (R00405, EC 6.2.1.5). Catalysed by succinyl-CoA synthetase alpha subunit: BCA52141_I2122; succinyl-CoA synthetase beta subunit: BCA52141_I2121.
  Succinate <=> Fumarate. Quinone + Succinate <=> Hydroquinone + Fumarate (R02164, EC 1.3.5.1). Catalysed by succinate dehydrogenase flavoprotein subunit: BCA52141_I2162; succinate dehydrogenase iron-sulfur subunit: BCA52141_I2164; succinate dehydrogenase cytochrome b subunit: BCA52141_I2159; succinate dehydrogenase membrane anchor subunit: BCA52141_I2160.
  Succinate <=> Succinyl-CoA. Succinyl-CoA + Acetate <=> Acetyl-CoA + Succinate (R10343, EC 2.8.3.18). Catalysed by succinyl-CoA:acetate CoA-transferase: BCA52141_I0040.
  L-Threonine <=> Glycine. L-Threonine <=> Glycine + Acetaldehyde (R00751, EC 4.1.2.48). Catalysed by threonine aldolase: BCA52141_II1161.
  L-Threonine <=> 2-Oxobutanoate. L-Threonine <=> 2-Oxobutanoate + Ammonia (R00996, EC 4.3.1.19). Catalysed by threonine dehydratase: BCA52141_I0050.
  Penicillin <=> 6-Aminopenicillanate. Penicillin + H2O <=> Carboxylate + 6-Aminopenicillanate (R02170, EC 3.5.1.11). Catalysed by penicillin G amidase: BCA52141_II1439.
  Fe-coproporphyrin III <=> Coproporphyrin III. Fe-coproporphyrin III + 2 H+ <=> Coproporphyrin III + Fe2+ (R11329, EC 4.99.1.9). Catalysed by protoporphyrin/coproporphyrin ferrochelatase: BCA52141_II1124.
  Aminofructose 6-phosphate <=> Iminoerythrose 4-phosphate. Aminofructose 6-phosphate + D-Ribose 5-phosphate <=> Iminoerythrose 4-phosphate + Sedoheptulose 7-phosphate (R06590, EC 2.2.1.1). Catalysed by transketolase: BCA52141_I2433.
  AMP <=> ADP. ATP + AMP <=> 2 ADP (R00127, EC 2.7.4.3). Catalysed by adenylate kinase: BCA52141_I3234.
  IMP <=> 1-(5'-Phosphoribosyl)-5-formamido-4-imidazolecarboxamide. IMP + H2O <=> 1-(5'-Phosphoribosyl)-5-formamido-4-imidazolecarboxamide (R01127, EC 3.5.4.10). Catalysed by phosphoribosylaminoimidazolecarboxamide formyltransferase / IMP cyclohydrolase: BCA52141_I2294.
  IMP <=> Xanthosine 5'-phosphate. IMP + NAD+ + H2O <=> Xanthosine 5'-phosphate + NADH + H+ (R01130, EC 1.1.1.205). Catalysed by IMP dehydrogenase: BCA52141_II0698.
  Xanthosine 5'-phosphate <=> Xanthine. Xanthosine 5'-phosphate + Diphosphate <=> Xanthine + 5-Phospho-alpha-D-ribose 1-diphosphate (R02142, EC 2.4.2.22, 2.4.2.8). Catalysed by hypoxanthine phosphoribosyltransferase: BCA52141_I2029; xanthine phosphoribosyltransferase: BCA52141_I0057.
  Xanthosine 5'-phosphate <=> Xanthosine. Xanthosine 5'-phosphate + H2O <=> Xanthosine + Orthophosphate (R02719, EC 3.1.3.5). Catalysed by 5'/3'-nucleotidase: BCA52141_I0313.
  L-Asparagine <=> L-Aspartate. L-Asparagine + H2O <=> L-Aspartate + Ammonia (R00485, EC 3.5.1.1). Catalysed by L-asparaginase: BCA52141_I2070, BCA52141_I2072.
  Sulfate <=> Adenylyl sulfate. ATP + Sulfate <=> Diphosphate + Adenylyl sulfate (R00529, EC 2.7.7.4). Catalysed by bifunctional enzyme CysN/CysC: BCA52141_I1379; sulfate adenylyltransferase subunit 2: BCA52141_I1380.
  Ethanol <=> Acetaldehyde. Ethanol + NAD+ <=> Acetaldehyde + NADH + H+ (R00754, EC 1.1.1.1). Catalysed by S-(hydroxymethyl)glutathione dehydrogenase / alcohol dehydrogenase: BCA52141_I1480; alcohol dehydrogenase, propanol-preferring: BCA52141_I0035, BCA52141_I1365.
  5-Phosphoribosylamine <=> 5-Phospho-alpha-D-ribose 1-diphosphate. 5-Phosphoribosylamine + Diphosphate + L-Glutamate <=> L-Glutamine + 5-Phospho-alpha-D-ribose 1-diphosphate + H2O (R01072, EC 2.4.2.14). Catalysed by amidophosphoribosyltransferase: BCA52141_I0978.
  Butanoyl-CoA <=> Crotonoyl-CoA. Butanoyl-CoA + FAD <=> FADH2 + Crotonoyl-CoA (R01175, EC 1.3.8.1, 1.3.8.7). Catalysed by butyryl-CoA dehydrogenase: BCA52141_II0554; acyl-CoA dehydrogenase: BCA52141_II0065.
  alpha-D-Glucose <=> beta-D-Glucose (R01602, EC 5.1.3.3). Catalysed by aldose 1-epimerase: BCA52141_I0355.
  beta-D-Glucose <=> beta-D-Glucose 6-phosphate. ATP + beta-D-Glucose <=> ADP + beta-D-Glucose 6-phosphate (R01600, EC 2.7.1.2). Catalysed by glucokinase: BCA52141_II1497.
  Apo-[acyl-carrier protein] <=> Acyl-carrier protein. CoA + Apo-[acyl-carrier protein] <=> Adenosine 3',5'-bisphosphate + Acyl-carrier protein (R01625, EC 2.7.8.7). Catalysed by holo-[acyl-carrier protein] synthase: BCA52141_I0665; enterobactin synthetase component D / holo-[acyl-carrier protein] synthase: BCA52141_II1222.
  alpha-D-Glucose <=> alpha-D-Glucose 6-phosphate. ATP + alpha-D-Glucose <=> ADP + alpha-D-Glucose 6-phosphate (R01786, EC 2.7.1.2). Catalysed by glucokinase: BCA52141_II1497.
  (S)-3-Hydroxybutanoyl-CoA <=> Acetoacetyl-CoA. (S)-3-Hydroxybutanoyl-CoA + NAD+ <=> Acetoacetyl-CoA + NADH + H+ (R01975, EC 1.1.1.35). Catalysed by 3-hydroxyacyl-CoA dehydrogenase / enoyl-CoA hydratase / 3-hydroxybutyryl-CoA epimerase: BCA52141_II0074.
  N-Acetylornithine <=> N-Acetyl-L-glutamate 5-semialdehyde. N-Acetylornithine + 2-Oxoglutarate <=> N-Acetyl-L-glutamate 5-semialdehyde + L-Glutamate (R02283, EC 2.6.1.11). Catalysed by acetylornithine/N-succinyldiaminopimelate aminotransferase: BCA52141_I1202.
  (S)-3-Hydroxybutanoyl-CoA <=> Crotonoyl-CoA. (S)-3-Hydroxybutanoyl-CoA <=> Crotonoyl-CoA + H2O (R03026, EC 4.2.1.150, 4.2.1.17). Catalysed by enoyl-CoA hydratase: BCA52141_I1702, BCA52141_II0889, BCA52141_II1441; short-chain-enoyl-CoA hydratase: BCA52141_I1936; 3-hydroxyacyl-CoA dehydrogenase / enoyl-CoA hydratase / 3-hydroxybutyryl-CoA epimerase: BCA52141_II0074.
  (S)-2-Methylbutanoyl-CoA <=> 2-Methylbut-2-enoyl-CoA. (S)-2-Methylbutanoyl-CoA + Acceptor <=> 2-Methylbut-2-enoyl-CoA + Reduced acceptor (R03172, EC 1.3.8.1, 1.3.8.7). Catalysed by butyryl-CoA dehydrogenase: BCA52141_II0554; acyl-CoA dehydrogenase: BCA52141_II0065.
  Links (S)-2-Methylbutanoyl-CoA and CoA. (S)-2-Methylbutanoyl-CoA + Enzyme N6-(dihydrolipoyl)lysine <=> CoA + [Dihydrolipoyllysine-residue (2-methylpropanoyl)transferase] S-(2-methylbutanoyl)dihydrolipoyllysine (R03174, EC 2.3.1.168). Catalysed by 2-oxoisovalerate dehydrogenase E2 component (dihydrolipoyl transacylase): BCA52141_II0441.
  5-Phosphoribosylamine <=> 5'-Phosphoribosylglycinamide. ATP + 5-Phosphoribosylamine + Glycine <=> ADP + Orthophosphate + 5'-Phosphoribosylglycinamide (R04144, EC 6.3.4.13). Catalysed by phosphoribosylamine---glycine ligase: BCA52141_I1028.
  5'-Phosphoribosylglycinamide <=> 5'-Phosphoribosyl-N-formylglycinamide. 10-Formyltetrahydrofolate + 5'-Phosphoribosylglycinamide <=> Tetrahydrofolate + 5'-Phosphoribosyl-N-formylglycinamide (R04325, EC 2.1.2.2). Catalysed by phosphoribosylglycinamide formyltransferase 1: BCA52141_I0590.
  5'-Phosphoribosyl-N-formylglycinamide <=> 2-(Formamido)-N1-(5'-phosphoribosyl)acetamidine. ATP + 5'-Phosphoribosyl-N-formylglycinamide + L-Glutamine + H2O <=> ADP + Orthophosphate + 2-(Formamido)-N1-(5'-phosphoribosyl)acetamidine + L-Glutamate (R04463, EC 6.3.5.3). Catalysed by phosphoribosylformylglycinamidine synthase subunit PurS: BCA52141_I0380; phosphoribosylformylglycinamidine synthase subunit PurQ / glutaminase: BCA52141_I0382; phosphoribosylformylglycinamidine synthase subunit PurL: BCA52141_I0388.
  2-(Formamido)-N1-(5'-phosphoribosyl)acetamidine <=> Aminoimidazole ribotide. ATP + 2-(Formamido)-N1-(5'-phosphoribosyl)acetamidine <=> ADP + Orthophosphate + Aminoimidazole ribotide (R04208, EC 6.3.3.1). Catalysed by phosphoribosylformylglycinamidine cyclo-ligase: BCA52141_I0589.
  Aminoimidazole ribotide <=> 5-Carboxyamino-1-(5-phospho-D-ribosyl)imidazole. ATP + Aminoimidazole ribotide + HCO3- <=> ADP + Orthophosphate + 5-Carboxyamino-1-(5-phospho-D-ribosyl)imidazole (R07404, EC 6.3.4.18). Catalysed by 5-(carboxyamino)imidazole ribonucleotide synthase: BCA52141_I2401.
  5-Carboxyamino-1-(5-phospho-D-ribosyl)imidazole <=> 1-(5-Phospho-D-ribosyl)-5-amino-4-imidazolecarboxylate (R07405, EC 5.4.99.18). Catalysed by 5-(carboxyamino)imidazole ribonucleotide mutase: BCA52141_I2404.
  1-(5-Phospho-D-ribosyl)-5-amino-4-imidazolecarboxylate <=> 1-(5'-Phosphoribosyl)-5-amino-4-(N-succinocarboxamide)-imidazole. ATP + 1-(5-Phospho-D-ribosyl)-5-amino-4-imidazolecarboxylate + L-Aspartate <=> ADP + Orthophosphate + 1-(5'-Phosphoribosyl)-5-amino-4-(N-succinocarboxamide)-imidazole (R04591, EC 6.3.2.6). Catalysed by phosphoribosylaminoimidazole-succinocarboxamide synthase: BCA52141_I0377.
  1-(5'-Phosphoribosyl)-5-amino-4-(N-succinocarboxamide)-imidazole <=> 1-(5'-Phosphoribosyl)-5-amino-4-imidazolecarboxamide. 1-(5'-Phosphoribosyl)-5-amino-4-(N-succinocarboxamide)-imidazole <=> Fumarate + 1-(5'-Phosphoribosyl)-5-amino-4-imidazolecarboxamide (R04559, EC 4.3.2.2). Catalysed by adenylosuccinate lyase: BCA52141_I0369.
  1-(5'-Phosphoribosyl)-5-amino-4-imidazolecarboxamide <=> 1-(5'-Phosphoribosyl)-5-formamido-4-imidazolecarboxamide. 10-Formyltetrahydrofolate + 1-(5'-Phosphoribosyl)-5-amino-4-imidazolecarboxamide <=> Tetrahydrofolate + 1-(5'-Phosphoribosyl)-5-formamido-4-imidazolecarboxamide (R04560, EC 2.1.2.3). Catalysed by phosphoribosylaminoimidazolecarboxamide formyltransferase / IMP cyclohydrolase: BCA52141_I2294.
  (2S,3S)-3-Hydroxy-2-methylbutanoyl-CoA <=> 2-Methylacetoacetyl-CoA. (2S,3S)-3-Hydroxy-2-methylbutanoyl-CoA + NAD+ <=> 2-Methylacetoacetyl-CoA + NADH + H+ (R04203, EC 1.1.1.35). Catalysed by 3-hydroxyacyl-CoA dehydrogenase / enoyl-CoA hydratase / 3-hydroxybutyryl-CoA epimerase: BCA52141_II0074.
  (2S,3S)-3-Hydroxy-2-methylbutanoyl-CoA <=> 2-Methylbut-2-enoyl-CoA. (2S,3S)-3-Hydroxy-2-methylbutanoyl-CoA <=> 2-Methylbut-2-enoyl-CoA + H2O (R04204, EC 4.2.1.17). Catalysed by enoyl-CoA hydratase: BCA52141_I1702, BCA52141_II0889, BCA52141_II1441; 3-hydroxyacyl-CoA dehydrogenase / enoyl-CoA hydratase / 3-hydroxybutyryl-CoA epimerase: BCA52141_II0074.
  2-Octaprenyl-6-methoxy-1,4-benzoquinone <=> 2-Octaprenyl-3-methyl-6-methoxy-1,4-benzoquinone. 2-Octaprenyl-6-methoxy-1,4-benzoquinone + S-Adenosyl-L-methionine <=> 2-Octaprenyl-3-methyl-6-methoxy-1,4-benzoquinone + S-Adenosyl-L-homocysteine (R04990). Catalysed by demethylmenaquinone methyltransferase / 2-methoxy-6-polyprenyl-1,4-benzoquinol methylase: BCA52141_II1472.
  2-Octaprenyl-3-methyl-5-hydroxy-6-methoxy-1,4-benzoquinone <=> Ubiquinone-8. 2-Octaprenyl-3-methyl-5-hydroxy-6-methoxy-1,4-benzoquinone + S-Adenosyl-L-methionine <=> Ubiquinone-8 + S-Adenosyl-L-homocysteine (R05614, EC 2.1.1.64). Catalysed by 2-polyprenyl-6-hydroxyphenyl methylase / 3-demethylubiquinone-9 3-methyltransferase: BCA52141_I2214.
  UDP-glucose <=> D-Glucose 1-phosphate. UTP + D-Glucose 1-phosphate <=> Diphosphate + UDP-glucose (R00289, EC 2.7.7.9). Catalysed by UTP--glucose-1-phosphate uridylyltransferase: BCA52141_II1132.
  D-Fructose <=> D-Fructose 6-phosphate. ATP + D-Fructose <=> ADP + D-Fructose 6-phosphate (R00760, EC 2.7.1.4). Catalysed by fructokinase: BCA52141_I1506.
  (S)-3-Methyl-2-oxopentanoic acid + Enzyme N6-(lipoyl)lysine <=> [Dihydrolipoyllysine-residue (2-methylpropanoyl)transferase] S-(2-methylbutanoyl)dihydrolipoyllysine + CO2 (R04225, EC 1.2.4.4). Catalysed by 2-oxoisovalerate dehydrogenase E1 component subunit alpha: BCA52141_II0445; 2-oxoisovalerate dehydrogenase E1 component subunit beta: BCA52141_II0442; 2-oxoisovalerate dehydrogenase E1 component: BCA52141_II1186, BCA52141_II1445.
  Prephytoene diphosphate <=> all-trans-Phytoene + Diphosphate (R07270, EC 2.5.1.32). Catalysed by 15-cis-phytoene synthase: BCA52141_I0300.
  Enzyme N6-(dihydrolipoyl)lysine + NAD+ <=> Enzyme N6-(lipoyl)lysine + NADH + H+ (R07618, EC 1.8.1.4). Catalysed by dihydrolipoyl dehydrogenase: BCA52141_I2136, BCA52141_I3373, BCA52141_II0438.

[Other genes on the map]
  BCA52141_I0887: pyruvate phosphate dikinase [K01006; EC 2.7.9.1]
  BCA52141_I0490: fatty acid/phospholipid synthesis protein PlsX [K03621; EC 2.3.1.274]
  BCA52141_II0782: Putative lipid carrier protein [K24843]

[Modules complete in this genome]
  Cysteine biosynthesis, serine => cysteine (M00021)
  Shikimate pathway, phosphoenolpyruvate + erythrose-4P => chorismate (M00022)
  Tryptophan biosynthesis, chorismate => tryptophan (M00023)
  Histidine biosynthesis, PRPP => histidine (M00026)
  Glyoxylate cycle (M00012)
  Threonine biosynthesis, aspartate => homoserine => threonine (M00018)
  Leucine biosynthesis, 2-oxoisovalerate => 2-oxoisocaproate (M00432)
